Sphingolipid metabolism in Lactobacillus amylovorus subsp. animalium DSM 16698
Subsystem of Lactobacillus amylovorus DSM 16698 (Tjmoutinho/Lactobacillus), a genome-scale metabolic model of Lactobacillus amylovorus subsp. animalium DSM 16698. It holds 4 reactions and 3 genes.
The model file names no subsystems; reactions are grouped by the subsystem or pathway that their identifiers have in BiGG, VMH, KEGG or MetaCyc, so a group may be only a fragment of its pathway.

- H2O + LacCer ⇌ Galactose + Glucocerebroside in the cytosol. beta-D-Galactosyl-1,4-beta-D-glucosylceramide galactohydrolase (EC 3.2.1.23), encoded by 695563_._3_._peg_._832.
- H2O + LacCer ⇌ beta D-Galactose + Glucocerebroside in the cytosol. beta-D-Galactosyl-1,4-beta-D-glucosylceramide galactohydrolase (EC 3.2.1.23), encoded by 695563_._3_._peg_._832.
- H2O + Sphingomyelin ⇌ H+ + Ceramide + Phosphocholine in the cytosol. Sphingomyelin cholinephosphohydrolase (EC 3.1.4.12), encoded by 695563_._3_._peg_._970.
- Neu5Ac + Cerebroside ⇌ H2O + GM4 in the cytosol. Acylneuraminyl hydrolase (EC 3.2.1.18), encoded by 695563_._3_._peg_._1157.

Genes: 695563_._3_._peg_._832, 695563_._3_._peg_._970, 695563_._3_._peg_._1157